L-ornithine biosynthesis I in an organism or community that the file does not name
Subsystem of BH (cumbof/muODE), a genome-scale metabolic model of an organism or community that the file does not name. It holds 4 reactions and 6 genes.

- 2-Oxoglutarate + N-Acetylornithine <=> L-Glutamate + 2-Acetamido-5-oxopentanoate in the cytosol. N2-Acetyl-L-ornithine:2-oxoglutarate aminotransferase (EC 2.6.1.11), encoded by CP136423_1_2885 or CP136423_1_542. KEGG R02283; MetaNetX MNXR95388.
- L-Glutamate + Acetyl-CoA => H+ + CoA + N-Acetyl-L-glutamate in the cytosol. Acetyl-CoA:L-glutamate N-acetyltransferase (EC 2.3.1.1), encoded by CP136423_1_1740 or CP136423_1_2887. KEGG R00259; MetaNetX MNXR95259.
- ATP + N-Acetyl-L-glutamate <=> ADP + n-acetylglutamyl-phosphate in the cytosol. ATP:N-acetyl-L-glutamate 5-phosphotransferase (EC 2.7.2.8), encoded by CP136423_1_2886. KEGG R02649; MetaNetX MNXR95256.
- Phosphate + NADP + 2-Acetamido-5-oxopentanoate <=> H+ + NADPH + n-acetylglutamyl-phosphate in the cytosol. N-acetyl-L-glutamate-5-semialdehyde:NADP+ 5-oxidoreductase (phosphrylating) (EC 1.2.1.38), encoded by CP136423_1_2888. KEGG R03443; MetaNetX MNXR95530.

Genes: CP136423_1_1740, CP136423_1_2887, CP136423_1_2885, CP136423_1_542, CP136423_1_2886, CP136423_1_2888